# Metabolic pathways - Branchiostoma floridae (Florida lancelet) (part 12 of 12)
KEGG pathway bfo01100
Organism: Branchiostoma floridae (Florida lancelet) (Eukaryotes > Animals > other Chordates > Cephalochordates)
Derived from the reference map by orthology, which does not show that the pathway is active here.

[Further reactions]
  L-Selenocystathionine <=> Selenohomocysteine. L-Selenocystathionine + H2O <=> Selenohomocysteine + Ammonia + Pyruvate (R04941, EC 4.4.1.13). Catalysed by kynurenine---oxoglutarate transaminase / cysteine-S-conjugate beta-lyase / glutamine---phenylpyruvate transaminase: 118420840.
  Selenohomocysteine <=> L-Selenomethionine. Selenohomocysteine + 5-Methyltetrahydropteroyltri-L-glutamate <=> L-Selenomethionine + Tetrahydropteroyltri-L-glutamate (R09365, EC 2.1.1.13). Catalysed by 5-methyltetrahydrofolate--homocysteine methyltransferase: 118409628.
  L-Selenomethionine <=> Methaneselenol. L-Selenomethionine + H2O <=> Methaneselenol + Ammonia + 2-Oxobutanoate (R04770, EC 4.4.1.1). Catalysed by cystathionine gamma-lyase: 118431995.
  L-Selenomethionine <=> Selenomethionyl-tRNA(Met). ATP + L-Selenomethionine + tRNA(Met) <=> AMP + Diphosphate + Selenomethionyl-tRNA(Met) (R04773, EC 6.1.1.10). Catalysed by methionyl-tRNA synthetase: 118426667, 118427385, 118432841.
  D-Urobilinogen <=> Bilirubin beta-diglucuronide. Bilirubin beta-diglucuronide + 2 H2O + 3 Reduced acceptor <=> D-Urobilinogen + 2 D-Glucuronate + 3 Acceptor (R04979, EC 3.2.1.31). Catalysed by beta-glucuronidase: 118426722.
  GA1 <=> GA2. GA1 + H2O <=> GA2 + D-Galactose (R05112, EC 3.2.1.23). Catalysed by beta-galactosidase: 118423853.
  GA2 <=> Lactosylceramide. GA2 + H2O <=> Lactosylceramide + N-Acetyl-D-galactosamine (R03492, EC 3.2.1.52). Catalysed by hexosaminidase: 118408625, 118408702, 118408704, 118408705, 118409321, 118409832, 118418120, 118420721.
  trans-3-Chloroacrylic acid <=> trans-3-Chloroallyl aldehyde. trans-3-Chloroallyl aldehyde + H2O <=> trans-3-Chloroacrylic acid + 2 H+ (R05237, EC 1.2.1.3). Catalysed by aldehyde dehydrogenase (NAD+): 118406638, 118425787, 118426095.
  trans-3-Chloroallyl aldehyde <=> trans-3-Chloro-2-propene-1-ol. trans-3-Chloro-2-propene-1-ol + NAD+ <=> trans-3-Chloroallyl aldehyde + NADH + H+ (R05233, EC 1.1.1.1). Catalysed by alcohol dehydrogenase, propanol-preferring: 118413138, 118413163, 118414324, 118414430, 118414431, 118414432.
  cis-3-Chloroacrylic acid <=> cis-3-Chloroallyl aldehyde. cis-3-Chloroallyl aldehyde + H2O <=> cis-3-Chloroacrylic acid + 2 H+ (R05238, EC 1.2.1.3). Catalysed by aldehyde dehydrogenase (NAD+): 118406638, 118425787, 118426095.
  cis-3-Chloroallyl aldehyde <=> cis-3-Chloro-2-propene-1-ol. cis-3-Chloro-2-propene-1-ol + NAD+ <=> cis-3-Chloroallyl aldehyde + NADH + H+ (R05234, EC 1.1.1.1). Catalysed by alcohol dehydrogenase, propanol-preferring: 118413138, 118413163, 118414324, 118414430, 118414431, 118414432.
  Chloroacetic acid <=> Chloroacetaldehyde. Chloroacetaldehyde + NAD+ + H2O <=> Chloroacetic acid + NADH + H+ (R05286, EC 1.2.1.3). Catalysed by aldehyde dehydrogenase (NAD+): 118406638, 118425787, 118426095.
  Reduced riboflavin <=> Riboflavin. Reduced riboflavin + NADP+ <=> Riboflavin + NADPH + H+ (R05707, EC 1.5.1.30). Catalysed by biliverdin reductase / flavin reductase: 118410084, 118414353, 118424422.
  1-Phosphatidyl-1D-myo-inositol 3,5-bisphosphate <=> 1-Phosphatidyl-1D-myo-inositol 3-phosphate. ATP + 1-Phosphatidyl-1D-myo-inositol 3-phosphate <=> ADP + 1-Phosphatidyl-1D-myo-inositol 3,5-bisphosphate (R05802, EC 2.7.1.150). Catalysed by 1-phosphatidylinositol-3-phosphate 5-kinase: 118405695.
  Forssman antigen <=> Globoside. H2O + Forssman antigen <=> N-Acetyl-D-galactosamine + Globoside (R05966, EC 3.2.1.49). Catalysed by alpha-N-acetylgalactosaminidase: 118419659.
  Type IA glycolipid <=> IV2Fuc-Lc4Cer. UDP-N-acetyl-D-galactosamine + IV2Fuc-Lc4Cer <=> UDP + Type IA glycolipid (R06167, EC 2.4.1.40). Catalysed by histo-blood group ABO system transferase: 118403702.
  L-Allothreonine <=> Glycine. L-Allothreonine <=> Glycine + Acetaldehyde (R06171, EC 4.1.2.48). Catalysed by threonine aldolase: 118418050.
  Type II A antigen <=> IV2Fuc-nLc4Cer. UDP-N-acetyl-D-galactosamine + IV2Fuc-nLc4Cer <=> UDP + Type II A antigen (R06187, EC 2.4.1.40). Catalysed by histo-blood group ABO system transferase: 118403702.
  Type IIIH glycolipid <=> Type IIIA glycolipid. UDP-N-acetyl-D-galactosamine + Type IIIH glycolipid <=> UDP + Type IIIA glycolipid (R06197, EC 2.4.1.40). Catalysed by histo-blood group ABO system transferase: 118403702.
  20-HETE <=> Arachidonate. Arachidonate + [Reduced NADPH---hemoprotein reductase] + Oxygen <=> 20-HETE + [Oxidized NADPH---hemoprotein reductase] + H2O (R07041, EC 1.14.14.80). Catalysed by long-chain fatty acid omega-monooxygenase: 118406569, 118408308, 118413155, 118413160, 118415263, 118418294, 118422566.
  11H-14,15-EETA <=> 15(S)-HPETE. 15(S)-HPETE <=> 11H-14,15-EETA (R07043, EC 1.14.14.1). Catalysed by cytochrome P450 family 2 subfamily C: 118416246; cytochrome P450 family 2 subfamily J: 118405297, 118407101, 118419304, 118428418, 118429635, 118432366.
  15(S)-HPETE <=> Arachidonate. Arachidonate + Oxygen <=> 15(S)-HPETE (R01593, EC 1.13.11.33). Catalysed by arachidonate 15-lipoxygenase (second type) / 8-lipoxygenase (S-type): 118414775, 118414896, 118426947, 118429456.
  15(S)-HPETE <=> (15S)-15-Hydroxy-5,8,11-cis-13-trans-eicosatetraenoate. 2 Glutathione + 15(S)-HPETE <=> Glutathione disulfide + (15S)-15-Hydroxy-5,8,11-cis-13-trans-eicosatetraenoate + H2O (R07035, EC 1.11.1.12). Catalysed by phospholipid-hydroperoxide glutathione peroxidase: 118421311.
  15(S)-HPETE <=> 15H-11,12-EETA (R07042, EC 1.14.14.1). Catalysed by cytochrome P450 family 2 subfamily C: 118416246; cytochrome P450 family 2 subfamily J: 118405297, 118407101, 118419304, 118428418, 118429635, 118432366.
  15H-11,12-EETA <=> 11,12,15-THETA. 15H-11,12-EETA + H2O <=> 11,12,15-THETA (R07044, EC 1.14.14.1). Catalysed by cytochrome P450 family 2 subfamily J: 118405297, 118407101, 118419304, 118428418, 118429635, 118432366.
  11H-14,15-EETA <=> 11,14,15-THETA. 11H-14,15-EETA + H2O <=> 11,14,15-THETA (R07045, EC 1.14.14.1). Catalysed by cytochrome P450 family 2 subfamily J: 118405297, 118407101, 118419304, 118428418, 118429635, 118432366.
  19(S)-HETE <=> Arachidonate. Arachidonate + [Reduced NADPH---hemoprotein reductase] + Oxygen <=> 19(S)-HETE + [Oxidized NADPH---hemoprotein reductase] + H2O (R07046, EC 1.14.14.1, 1.14.14.80). Catalysed by cytochrome P450 family 2 subfamily J: 118405297, 118407101, 118419304, 118428418, 118429635, 118432366; long-chain fatty acid omega-monooxygenase: 118406569, 118408308, 118413155, 118413160, 118415263, 118418294, 118422566.
  9(10)-EpOME <=> Linoleate. Linoleate + Oxygen + NADPH + H+ <=> 9(10)-EpOME + NADP+ + H2O (R07055, EC 1.14.14.1). Catalysed by cytochrome P450 family 2 subfamily C: 118416246; cytochrome P450 family 2 subfamily J: 118405297, 118407101, 118419304, 118428418, 118429635, 118432366; cytochrome P450 family 3 subfamily A: 118406568, 118414778, 118414801, 118426698, 118427220, 118428229.
  12(13)-EpOME <=> Linoleate. Linoleate + Oxygen + NADPH + H+ <=> 12(13)-EpOME + NADP+ + H2O (R07056, EC 1.14.14.1). Catalysed by cytochrome P450 family 2 subfamily C: 118416246; cytochrome P450 family 2 subfamily J: 118405297, 118407101, 118419304, 118428418, 118429635, 118432366; cytochrome P450 family 3 subfamily A: 118406568, 118414778, 118414801, 118426698, 118427220, 118428229.
  D-Arabitol <=> D-Xylulose. D-Arabitol + NADP+ <=> D-Xylulose + NADPH + H+ (R07143, EC 1.1.1.287). Catalysed by D-arabinitol dehydrogenase (NADP+): 118404134, 118407503, 118409407, 118409409.
  D-Arabitol <=> D-Ribulose. D-Arabitol + NADP+ <=> D-Ribulose + NADPH + H+ (R07144, EC 1.1.1.287). Catalysed by D-arabinitol dehydrogenase (NADP+): 118404134, 118407503, 118409407, 118409409.
  1-(1-Alkenyl)-sn-glycero-3-phosphoethanolamine <=> O-1-Alk-1-enyl-2-acyl-sn-glycero-3-phosphoethanolamine. O-1-Alk-1-enyl-2-acyl-sn-glycero-3-phosphoethanolamine + H2O <=> 1-(1-Alkenyl)-sn-glycero-3-phosphoethanolamine + Carboxylate (R07379, EC 3.1.1.4). Catalysed by secretory phospholipase A2: 118407929, 118408049, 118411976, 118411979, 118412599, 118413000, 118418855, 118424511, 118424625, 118424757, 118424759, 118424760, 118424762, 118426362, 118426731, 118428251, 118428914; phospholipase B1, membrane-associated: 118404819, 118422874; cytosolic phospholipase A2: 118421715; calcium-independent phospholipase A2: 118429598; HRAS-like suppressor 3: 118431592, 118431594, 118431965.
  1-(1-Alkenyl)-sn-glycero-3-phosphoethanolamine <=> 1-(1-Alkenyl)-sn-glycerol. 1-(1-Alkenyl)-sn-glycero-3-phosphoethanolamine + H2O <=> 1-(1-Alkenyl)-sn-glycerol + Ethanolamine phosphate (R07380, EC 3.1.4.-). Catalysed by ectonucleotide pyrophosphatase/phosphodiesterase family member 6: 118405249, 118407748, 118425691.
  1-(1-Alkenyl)-sn-glycero-3-phosphoethanolamine <=> 1-(1-Alkenyl)-sn-glycero-3-phosphate. 1-(1-Alkenyl)-sn-glycero-3-phosphoethanolamine + H2O <=> 1-(1-Alkenyl)-sn-glycero-3-phosphate + Ethanolamine (R07388, EC 3.1.4.39). Catalysed by lysophospholipase D: 118426147.
  9-cis-Retinal <=> 9-cis-Retinoic acid. 9-cis-Retinal + NAD+ + H2O <=> 9-cis-Retinoic acid + NADH + H+ (R08385, EC 1.2.1.36). Catalysed by retinal dehydrogenase: 118404482, 118404502, 118409490, 118420468, 118420853, 118420854.
  9-cis-Retinol <=> 9-cis-Retinal. 9-cis-Retinol + NADP+ <=> 9-cis-Retinal + NADPH + H+ (R08383, EC 1.1.1.-). Catalysed by dehydrogenase/reductase SDR family member 4: 118417901; retinol dehydrogenase 12: 118408712, 118408714, 118411344, 118413154, 118413188, 118413202, 118415706, 118415774, 118418323, 118422789, 118422994, 118424249, 118424741, 118424984, 118425805, 118427896, 118428962.
  Allopregnanolone <=> 5alpha-Pregnane-3alpha,17alpha-diol-20-one. Allopregnanolone + [Reduced NADPH---hemoprotein reductase] + Oxygen <=> 5alpha-Pregnane-3alpha,17alpha-diol-20-one + [Oxidized NADPH---hemoprotein reductase] + H2O (R13213, EC 1.14.14.19). Catalysed by steroid 17alpha-monooxygenase / 17alpha-hydroxyprogesterone deacetylase: 118425323, 118425478.
  N-Acetyl-D-galactosamine <=> N-Acetyl-alpha-D-galactosamine 1-phosphate. N-Acetyl-D-galactosamine + ATP <=> N-Acetyl-alpha-D-galactosamine 1-phosphate + ADP (R08967, EC 2.7.1.157). Catalysed by N-acetylgalactosamine kinase: 118410032.
  Chlorophyll b <=> Chlorophyllide b. Chlorophyll b + H2O <=> Chlorophyllide b + Phytol (R09068, EC 3.1.1.14). Catalysed by chlorophyllase: 118430150, 118430151, 118430600, 118430728.
  Links Long-chain acyl-CoA and CoA. Long-chain acyl-CoA + H2O <=> Long-chain fatty acid + CoA (R09450, EC 3.1.2.2). Catalysed by acyl-coenzyme A thioesterase 1/2/4: 118415661, 118416516, 118419372; acyl-coenzyme A thioesterase THEM4: 118408394, 118412648; acyl-coenzyme A thioesterase 7: 118423242; acyl-coenzyme A thioesterase MBLAC2: 118424151.
  Prostaglandin F2alpha <=> Prostaglandin H2. Thioredoxin + Prostaglandin H2 <=> Thioredoxin disulfide + Prostaglandin F2alpha (R09506, EC 1.11.1.20). Catalysed by prostamide/prostaglandin F2alpha synthase: 118429862.
  FADH2 <=> FAD. FAD + NADPH + H+ <=> FADH2 + NADP+ (R09520, EC 1.5.1.30). Catalysed by biliverdin reductase / flavin reductase: 118410084, 118414353, 118424422.
  Phosphatidylinositol-3,4,5-trisphosphate <=> 1-Phosphatidyl-1D-myo-inositol 3,4-bisphosphate. Phosphatidylinositol-3,4,5-trisphosphate + H2O <=> 1-Phosphatidyl-1D-myo-inositol 3,4-bisphosphate + Orthophosphate (R09827, EC 3.1.3.36, 3.1.3.86). Catalysed by inositol polyphosphate 5-phosphatase INPP5B/F: 118422800; phosphatidylinositol-3,4,5-trisphosphate 5-phosphatase 2: 118427393; inositol polyphosphate 5-phosphatase INPP5E: 118421660; synaptojanin: 118422328.
  Leukotriene C4 <=> Leukotriene D4. Leukotriene C4 + H2O <=> Leukotriene D4 + L-Glutamate (R09875, EC 3.4.19.14). Catalysed by gamma-glutamyltranspeptidase / glutathione hydrolase / leukotriene-C4 hydrolase: 118404633, 118425266, 118425267, 118425268, 118425271, 118425359, 118425360, 118425971, 118427701.
  1D-chiro-Inositol <=> 1-Keto-D-chiro-inositol. 1D-chiro-Inositol + NAD+ <=> 1-Keto-D-chiro-inositol + NADH + H+ (R09951, EC 1.1.1.369). Catalysed by myo-inositol 2-dehydrogenase / D-chiro-inositol 1-dehydrogenase: 118417417.
  2,3-Epoxymenaquinone <=> Menaquinol. 2,3-Epoxymenaquinone + Gla protein + H2O <=> Menaquinol + Gla protein precursor + CO2 + Oxygen (R09991, EC 4.1.1.90). Catalysed by vitamin K-dependent gamma-carboxylase: 118417156, 118425987.
  2,3-Epoxymenaquinone <=> Menaquinone. 2,3-Epoxymenaquinone + Dithiothreitol <=> Menaquinone + Oxidized dithiothreitol + H2O (R09992, EC 1.17.4.4). Catalysed by vitamin-K-epoxide reductase (warfarin-sensitive): 118425571, 118426307.
  Linamarin <=> Acetone cyanohydrin. Linamarin + H2O <=> Acetone cyanohydrin + beta-D-Glucose (R10040, EC 3.2.1.21). Catalysed by beta-glucosidase: 118413256, 118414111, 118425251, 118428557; beta-glucosidase: 118407165.
  (2-Amino-1-hydroxyethyl)phosphonate <=> Glycine. (2-Amino-1-hydroxyethyl)phosphonate + Oxygen <=> Glycine + Orthophosphate (R10722, EC 1.13.11.78). Catalysed by 2-amino-1-hydroxyethylphosphonate dioxygenase (glycine-forming): 118428300.
  Very-long-chain (3R)-3-hydroxyacyl-CoA <=> Very-long-chain 3-oxoacyl-CoA. Very-long-chain (3R)-3-hydroxyacyl-CoA + NADP+ <=> Very-long-chain 3-oxoacyl-CoA + NADPH + H+ (R10826, EC 1.1.1.330). Catalysed by 17beta-estradiol 17-dehydrogenase / very-long-chain 3-oxoacyl-CoA reductase: 118413198, 118423409.
  Very-long-chain (3R)-3-hydroxyacyl-CoA <=> Very-long-chain trans-2,3-dehydroacyl-CoA. Very-long-chain (3R)-3-hydroxyacyl-CoA <=> Very-long-chain trans-2,3-dehydroacyl-CoA + H2O (R10827, EC 4.2.1.134). Catalysed by very-long-chain (3R)-3-hydroxyacyl-CoA dehydratase: 118405161, 118410363, 118417843.
  1-Phosphatidyl-1D-myo-inositol 3,5-bisphosphate <=> 1-Phosphatidyl-1D-myo-inositol 5-phosphate. 1-Phosphatidyl-1D-myo-inositol 3,5-bisphosphate + H2O <=> 1-Phosphatidyl-1D-myo-inositol 5-phosphate + Orthophosphate (R10928, EC 3.1.3.95). Catalysed by myotubularin-related protein 1/2: 118425467; myotubularin-related protein 3/4: 118425471; myotubularin-related protein 6/7/8: 118418810; myotubularin-related protein 14: 118415882.
  1-Phosphatidyl-1D-myo-inositol 5-phosphate <=> 1-Phosphatidyl-D-myo-inositol 4,5-bisphosphate. ATP + 1-Phosphatidyl-1D-myo-inositol 5-phosphate <=> ADP + 1-Phosphatidyl-D-myo-inositol 4,5-bisphosphate (R05803, EC 2.7.1.149). Catalysed by 1-phosphatidylinositol-5-phosphate 4-kinase: 118424126.
  (S)-2-Aminobutanoate <=> 2-Oxobutanoate. (S)-2-Aminobutanoate + 2-Oxoglutarate <=> 2-Oxobutanoate + L-Glutamate (R10991, EC 2.6.1.42). Catalysed by branched-chain amino acid aminotransferase: 118413145.
  (S)-2-Aminobutanoate <=> 2-Oxobutanoate. L-Alanine + 2-Oxobutanoate <=> Pyruvate + (S)-2-Aminobutanoate (R10992, EC 2.6.1.44). Catalysed by alanine-glyoxylate transaminase / (R)-3-amino-2-methylpropionate-pyruvate transaminase: 118417587.
  (S)-2-Aminobutanoate <=> gamma-L-Glutamyl-L-2-aminobutyrate. ATP + L-Glutamate + (S)-2-Aminobutanoate <=> ADP + Orthophosphate + gamma-L-Glutamyl-L-2-aminobutyrate (R10993, EC 6.3.2.2). Catalysed by glutamate---cysteine ligase catalytic subunit: 118404708, 118405088; glutamate---cysteine ligase regulatory subunit: 118419718.
  gamma-L-Glutamyl-L-2-aminobutyrate <=> Ophthalmate. ATP + gamma-L-Glutamyl-L-2-aminobutyrate + Glycine <=> ADP + Orthophosphate + Ophthalmate (R10994, EC 6.3.2.3). Catalysed by glutathione synthase: 118417157, 118418034, 118426445.
  Isomaltose <=> D-Glucose. Isomaltose + H2O <=> alpha-D-Glucose + D-Glucose (R01718, EC 3.2.1.10). Catalysed by sucrase-isomaltase: 118427979.
  1-Phosphatidyl-1D-myo-inositol 3,5-bisphosphate <=> 1-Phosphatidyl-1D-myo-inositol 3-phosphate. 1-Phosphatidyl-1D-myo-inositol 3,5-bisphosphate + H2O <=> 1-Phosphatidyl-1D-myo-inositol 3-phosphate + Orthophosphate (R12124, EC 3.1.3.-). Catalysed by phosphatidylinositol 3,5-bisphosphate 5-phosphatase: 118422682.
  Polyprenol <=> Dolichol. Dolichol + NADP+ <=> Polyprenol + NADPH + H+ (R12299, EC 1.3.1.94). Catalysed by 3-oxo-5-alpha-steroid 4-dehydrogenase 3 / polyprenol reductase: 118419203.
  Dolichol <=> Dolichyl phosphate. CTP + Dolichol <=> CDP + Dolichyl phosphate (R01018, EC 2.7.1.108). Catalysed by dolichol kinase: 118432113.
  Dolichol <=> Dolichal. Dolichol + NADP+ <=> Dolichal + NADPH + H+ (R13403, EC 1.1.1.441). Catalysed by polyprenol dehydrogenase [NAD(P)H]: 118419969.
  Dolichal <=> ditrans,polycis-Polyprenal. Dolichal + NADP+ <=> ditrans,polycis-Polyprenal + NADPH + H+ (R13444, EC 1.3.1.94). Catalysed by 3-oxo-5-alpha-steroid 4-dehydrogenase 3 / polyprenol reductase: 118419203.
  C22972 <=> C22966 + Hexadecanoic acid. C22972 + H2O <=> C22966 + Hexadecanoic acid (R12687, EC 3.-.-.-). Catalysed by GPI inositol-deacylase: 118419010.
  C22966 <=> C22967. C22966 + H2O <=> C22967 + Unsaturated fatty acid (R13395, EC 3.1.1.-). Catalysed by post-GPI attachment to proteins factor 3: 118425052, 118425053, 118425054.
  Daidzin <=> Daidzein. Daidzin + H2O <=> Daidzein + beta-D-Glucose (R13051, EC 3.2.1.21). Catalysed by beta-glucosidase: 118407165.
  Sialyl-3-paragloboside <=> IV4GalNAcb-SPG ganglioside. Sialyl-3-paragloboside + UDP-N-acetyl-D-galactosamine <=> IV4GalNAcb-SPG ganglioside + UDP (R13169, EC 2.4.1.165). Catalysed by beta-1,4-N-acetylgalactosaminyltransferase 2: 118419014, 118425165.
  Globo-H <=> Globo-A. Globo-H + UDP-N-acetyl-D-galactosamine <=> Globo-A + UDP (R13171, EC 2.4.1.40). Catalysed by histo-blood group ABO system transferase: 118403702.
  Globo-H <=> Globo-B. Globo-H + UDP-D-galactose <=> Globo-B + UDP (R13172, EC 2.4.1.37). Catalysed by histo-blood group ABO system transferase: 118403702.
  5alpha-Pregnane-3,20-dione <=> 5alpha-Pregnan-17alpha-ol-3,20-dione. 5alpha-Pregnane-3,20-dione + [Reduced NADPH---hemoprotein reductase] + Oxygen <=> 5alpha-Pregnan-17alpha-ol-3,20-dione + [Oxidized NADPH---hemoprotein reductase] + H2O (R13212, EC 1.14.14.19). Catalysed by steroid 17alpha-monooxygenase / 17alpha-hydroxyprogesterone deacetylase: 118425323, 118425478.
  Polyprenol <=> ditrans,polycis-Polyprenal. Polyprenol + NAD+ <=> ditrans,polycis-Polyprenal + NADH + H+ (R13402, EC 1.1.1.441). Catalysed by polyprenol dehydrogenase [NAD(P)H]: 118419969.
  21-Deoxycortisol <=> 11beta-Hydroxyandrost-4-ene-3,17-dione. 21-Deoxycortisol + [Reduced NADPH---hemoprotein reductase] + Oxygen <=> 11beta-Hydroxyandrost-4-ene-3,17-dione + Acetate + [Oxidized NADPH---hemoprotein reductase] + H2O (R13460, EC 1.14.14.32). Catalysed by steroid 17alpha-monooxygenase / 17alpha-hydroxyprogesterone deacetylase: 118425323, 118425478.
  Acyl-[acyl-carrier protein] + Malonyl-[acyl-carrier protein] <=> 3-Oxoacyl-[acyl-carrier protein] + CO2 + Acyl-carrier protein (R02768, EC 2.3.1.179). Catalysed by 3-oxoacyl-[acyl-carrier-protein] synthase II: 118419499.

[Other genes on the map]
  118417953: cytochrome b-c1 complex subunit Rieske, mitochondrial-like [K00411; EC 7.1.1.8]
  CYTB (808736): cytochrome b [K00412]
  118417125: cytochrome c1, heme protein, mitochondrial-like [K00413]
  118428916: cytochrome b-c1 complex subunit 2, mitochondrial-like isoform X1 [K00415]
  118431291: cytochrome b-c1 complex subunit 6, mitochondrial-like isoform X1 [K00416]
  118427556: cytochrome b-c1 complex subunit 7-like [K00417]
  118427617: cytochrome b-c1 complex subunit 7-like [K00417]
  118418941: cytochrome b-c1 complex subunit 8-like [K00418]
  118410755: stearoyl-CoA desaturase 5-like [K00507; EC 1.14.19.1]
  118411307: stearoyl-CoA desaturase 5-like isoform X1 [K00507; EC 1.14.19.1]
  118418499: beta-galactoside alpha-2,6-sialyltransferase 2-like isoform X1 [K00779; EC 2.4.3.1]
  118429968: D-glucuronyl C5-epimerase-like [K01793; EC 5.1.3.17]
  118419450: ATP synthase subunit beta, chloroplastic [K02112; EC 7.1.2.2, 7.2.2.1]
  ATP8 (808728): ATP synthase F0 subunit 8 [K02125]
  ATP6 (808729): ATP synthase F0 subunit 6 [K02126]
  118407395: ATP synthase F(0) complex subunit B1, mitochondrial-like [K02127]
  118403296: ATP synthase F(0) complex subunit C3, mitochondrial-like [K02128]
  118428937: ATP synthase subunit f, mitochondrial-like [K02130]
  118410399: ATP synthase subunit alpha, mitochondrial-like isoform X1 [K02132]
  118424375: ATP synthase subunit beta, mitochondrial [K02133; EC 7.1.2.2]
  118431443: ATP synthase subunit delta, mitochondrial-like [K02134]
  118415817: ATP synthase subunit gamma, mitochondrial-like isoform X1 [K02136]
  118422760: ATP synthase subunit O, mitochondrial-like [K02137]
  118428818: ATP synthase subunit d, mitochondrial-like [K02138]
  118409751: ATP synthase subunit g, mitochondrial-like [K02140]
  118404080: V-type proton ATPase subunit H-like [K02144]
  118413398: V-type proton ATPase catalytic subunit A-like [K02145; EC 7.1.2.2]
  118418021: V-type proton ATPase subunit d [K02146]
  118418373: V-type proton ATPase subunit d-like [K02146]
  118412860: V-type proton ATPase subunit B isoform X1 [K02147]
  118404636: V-type proton ATPase subunit C 1-A-like isoform X1 [K02148]
  118420051: V-type proton ATPase subunit D-like [K02149]
  118406807: V-type proton ATPase subunit E-like [K02150]
  118403199: V-type proton ATPase subunit F-like [K02151]
  118421352: V-type proton ATPase subunit G-like [K02152]
  118414758: V-type proton ATPase subunit e 1-like [K02153]
  118403173: V-type proton ATPase 116 kDa subunit a1-like isoform X1 [K02154]
  118418835: V-type proton ATPase 16 kDa proteolipid subunit-like [K02155]
  COX1 (808726): cytochrome c oxidase subunit I [K02256; EC 7.1.1.9]
  118403909: cytochrome c oxidase assembly protein COX11, mitochondrial-like isoform X1 [K02258]
  COX2 (808727): cytochrome c oxidase subunit II [K02261]
  COX3 (808730): cytochrome c oxidase subunit III [K02262]
  118418543: cytochrome c oxidase subunit 4 isoform 1, mitochondrial-like [K02263]
  118409363: cytochrome c oxidase subunit 5A, mitochondrial-like [K02264]
  118415811: cytochrome c oxidase subunit 5B, mitochondrial-like [K02265]
  118423128: cytochrome c oxidase subunit 6A1, mitochondrial-like isoform X1 [K02266]
  118429385: cytochrome c oxidase subunit 6b-3-like [K02267]
  118415245: cytochrome c oxidase subunit 7A2, mitochondrial-like [K02270]
  118420103: cytochrome c oxidase subunit 7A-related protein, mitochondrial-like [K02270]
  118414847: fucose mutarotase-like [K02431; EC 5.1.3.29]
  118414849: fucose mutarotase-like [K02431; EC 5.1.3.29]
  118419028: glucosamine-6-phosphate isomerase 2-like [K02564; EC 3.5.99.6]
  118412417: bifunctional heparan sulfate N-deacetylase/N-sulfotransferase 2-like [K02577; EC 3.5.1.-, 2.8.2.8]
  118427068: LOW QUALITY PROTEIN: ferredoxin-1-like [K02639]
  118427537: ferredoxin-like [K02639]
  118427745: ferredoxin-like [K02639]
  118430030: acetyl-coenzyme A transporter 1-like [K03372; EC 2.3.1.-]
  118412176: V-type proton ATPase 21 kDa proteolipid subunit-like [K03661]
  118416075: V-type proton ATPase subunit S1-like isoform X1 [K03662]
  118407765: NADH dehydrogenase [ubiquinone] iron-sulfur protein 4, mitochondrial-like [K03937]
  118407967: NADH dehydrogenase [ubiquinone] iron-sulfur protein 5-like [K03938]
  118431057: NADH dehydrogenase [ubiquinone] iron-sulfur protein 6, mitochondrial-like [K03939]
  118418779: NADH dehydrogenase [ubiquinone] 1 alpha subcomplex subunit 2-like [K03946]
  118403799: cytochrome c oxidase subunit NDUFA4-like isoform X1 [K03948]
  118416244: NADH dehydrogenase [ubiquinone] 1 alpha subcomplex subunit 5-like [K03949]
  118428747: NADH dehydrogenase [ubiquinone] 1 alpha subcomplex subunit 6-like [K03950]
  118432554: NADH dehydrogenase [ubiquinone] 1 alpha subcomplex subunit 7-like [K03951]
  118410732: NADH dehydrogenase [ubiquinone] 1 alpha subcomplex subunit 8-like [K03952]
  118414633: NADH dehydrogenase [ubiquinone] 1 alpha subcomplex subunit 9, mitochondrial-like isoform X1 [K03953]
  118424652: NADH dehydrogenase [ubiquinone] 1 alpha subcomplex subunit 10, mitochondrial-like [K03954]
  118428997: acyl carrier protein, mitochondrial-like [K03955]
  118431980: NADH dehydrogenase [ubiquinone] 1 alpha subcomplex subunit 11-like [K03956]
  118406758: NADH dehydrogenase [ubiquinone] 1 beta subcomplex subunit 2, mitochondrial-like [K03958]
  118406207: NADH dehydrogenase [ubiquinone] 1 beta subcomplex subunit 3-like [K03959]
  118407836: NADH dehydrogenase [ubiquinone] 1 beta subcomplex subunit 4-like [K03960]
  118430382: NADH dehydrogenase [ubiquinone] 1 beta subcomplex subunit 5, mitochondrial-like [K03961]
  118431855: NADH dehydrogenase [ubiquinone] 1 beta subcomplex subunit 6-like [K03962]
  118432216: NADH dehydrogenase [ubiquinone] 1 beta subcomplex subunit 7-like [K03963]
  118428802: NADH dehydrogenase [ubiquinone] 1 beta subcomplex subunit 8, mitochondrial-like [K03964]
  118428798: NADH dehydrogenase [ubiquinone] 1 beta subcomplex subunit 10-like [K03966]
  118419571: NADH dehydrogenase [ubiquinone] 1 subunit C2-like [K03968]
  118417123: glycosylphosphatidylinositol anchor attachment 1 protein-like [K05289]
  118421968: GPI-anchor transamidase-like [K05290]
  118425420: GPI transamidase component PIG-S-like [K05291]
  118425872: GPI transamidase component PIG-T-like [K05292]
  118417316: phosphatidylinositol glycan anchor biosynthesis class U protein-like [K05293]
  118417317: phosphatidylinositol glycan anchor biosynthesis class U protein-like [K05293]
  118417318: phosphatidylinositol glycan anchor biosynthesis class U protein-like [K05293]
  118411725: mannan polymerase complex subunit mnn9-like [K05529; EC 2.4.1.232]
  118406191: cytochrome c, testis-specific-like [K08738]
  118424389: cytochrome c, testis-specific [K08738]
  118424390: cytochrome c, testis-specific-like [K08738]
  118429583: carbohydrate sulfotransferase 10-like [K09673; EC 2.8.2.-]
  118430621: carbohydrate sulfotransferase 9-like isoform X1 [K09673; EC 2.8.2.-]
  118410918: carbohydrate sulfotransferase 10-like [K09674; EC 2.8.2.-]
  118411762: carbohydrate sulfotransferase 10-like isoform X1 [K09674; EC 2.8.2.-]
  118416104: NADH dehydrogenase [ubiquinone] 1 beta subcomplex subunit 11, mitochondrial-like [K11351]
  118416621: NADH dehydrogenase [ubiquinone] 1 alpha subcomplex subunit 12-like [K11352]
  118408450: NADH dehydrogenase [ubiquinone] 1 alpha subcomplex subunit 13-like [K11353]
  118413304: pyruvate dehydrogenase protein X component-like [K13997]

[Modules complete in this genome]
  Serine biosynthesis, glycerate-3P => serine (M00020)
  GABA (gamma-Aminobutyrate) shunt (M00027)
  C10-C20 isoprenoid biosynthesis, non-plant eukaryotes (M00367)
  Urea cycle (M00029)
  Methionine degradation (M00035)
  Ubiquinone biosynthesis, eukaryotes, 4-hydroxybenzoate + polyprenyl-PP => ubiquinone (M00128)
  Ascorbate biosynthesis, animals, glucose-1P => ascorbate (M00129)
  Pyrimidine degradation, uracil => beta-alanine, thymine => 3-aminoisobutanoate (M00046)
  De novo purine biosynthesis, PRPP + glutamine => IMP (M00048)
  Adenine ribonucleotide biosynthesis, IMP => ADP,ATP (M00049)
  Guanine ribonucleotide biosynthesis, IMP => GDP,GTP (M00050)
  Pyrimidine ribonucleotide biosynthesis, UMP => UDP/UTP,CDP/CTP (M00052)
  Inositol phosphate metabolism, PI=> PIP2 => Ins(1,4,5)P3 => Ins(1,3,4,5)P4 (M00130)
  Inositol phosphate metabolism, Ins(1,3,4,5)P4 => Ins(1,3,4)P3 => myo-inositol (M00131)
  Inositol phosphate metabolism, Ins(1,3,4)P3 => phytate (M00132)
  Polyamine biosynthesis, arginine => ornithine => putrescine (M00134)
  Lysine degradation, lysine => saccharopine => acetoacetyl-CoA (M00032)
  Deoxyribonucleotide biosynthesis, ADP/GDP/CDP/UDP => dATP/dGTP/dCTP/dUTP (M00053)
  Methionine salvage pathway (M00034)
  Leucine degradation, leucine => acetoacetate + acetyl-CoA (M00036)
  beta-Oxidation, acyl-CoA synthesis (M00086)
  GABA biosynthesis, eukaryotes, putrescine => GABA (M00135)
  Lactosylceramide biosynthesis (M00066)
  C1-unit interconversion, eukaryotes (M00141)
  NADH:ubiquinone oxidoreductase, mitochondria (M00142)
  Glycosaminoglycan biosynthesis, linkage tetrasaccharide (M00057)
  Glycosaminoglycan biosynthesis, chondroitin sulfate backbone (M00058)
  Glycosaminoglycan biosynthesis, heparan sulfate backbone (M00059)
  Cysteine biosynthesis, homocysteine + serine => cysteine (M00338)
  Tryptophan metabolism, tryptophan => kynurenine => 2-aminomuconate (M00038)
  Catecholamine biosynthesis, tyrosine => dopamine => noradrenaline => adrenaline (M00042)
  Histidine degradation, histidine => N-formiminoglutamate => glutamate (M00045)
  Creatine pathway (M00047)
  NADH dehydrogenase (ubiquinone) Fe-S protein/flavoprotein complex, mitochondria (M00143)
  Succinate dehydrogenase (ubiquinone) (M00148)
  Citrate cycle, first carbon oxidation, oxaloacetate => 2-oxoglutarate (M00010)
  Citrate cycle, second carbon oxidation, 2-oxoglutarate => oxaloacetate (M00011)
  Glycolysis, core module involving three-carbon compounds (M00002)
  Gluconeogenesis, oxaloacetate => fructose-6P (M00003)
  Pentose phosphate pathway (Pentose phosphate cycle) (M00004)
  PRPP biosynthesis, ribose-5P => PRPP (M00005)
  Pentose phosphate pathway, oxidative phase, glucose-6P => ribulose-5P (M00006)
  Glycolysis (Embden-Meyerhof pathway), glucose => pyruvate (M00001)
  Glutathione biosynthesis, glutamate => glutathione (M00118)
  Fatty acid elongation in endoplasmic reticulum (M00415)
  Pentose phosphate pathway, non-oxidative phase, fructose-6P => ribose-5P (M00007)
  Citrate cycle (TCA cycle, Krebs cycle) (M00009)
  Glucuronate pathway (uronate pathway) (M00014)
  Proline biosynthesis, glutamate => proline (M00015)
  Coenzyme A biosynthesis, pantothenate => CoA (M00120)
  C5 isoprenoid biosynthesis, mevalonate pathway (M00095)
  Acylglycerol degradation (M00098)
  Sphingosine biosynthesis (M00099)
  Sphingosine degradation (M00100)
  Cholesterol biosynthesis, FPP => cholesterol (M00101)
  Propanoyl-CoA metabolism, propanoyl-CoA => succinyl-CoA (M00741)
  Purine degradation, xanthine => urea (M00546)
  Cytochrome bc1 complex respiratory unit (M00151)
  UDP-Glc biosynthesis, Glc => UDP-Glc (M00549)
  Betaine biosynthesis, choline => betaine (M00555)
  Glycine cleavage system (M00621)
  Galactose degradation, Leloir pathway, galactose => alpha-D-glucose-1P (M00632)
  UDP-Gal biosynthesis, Gal => UDP-Gal (M00554)
  Sulfoglycolipids biosynthesis, ceramide/1-alkyl-2-acylglycerol => sulfatide/seminolipid (M00067)
  Glycosphingolipid biosynthesis, lacto-series, LacCer => Lc4Cer (M00070)
  N-glycosylation by oligosaccharyltransferase (M00072)
  N-glycan precursor trimming (M00073)
  Dermatan sulfate degradation (M00076)
  Chondroitin sulfate degradation (M00077)
  V-type ATPase, eukaryotes (M00160)
  Heparan sulfate degradation (M00078)
  Keratan sulfate degradation (M00079)
  Pyruvate oxidation, pyruvate => acetyl-CoA (M00307)
  Fatty acid elongation in mitochondria (M00085)
  beta-Oxidation (M00087)
  Triacylglycerol biosynthesis (M00089)
  Phosphatidylcholine (PC) biosynthesis, choline => PC (M00090)
  Phosphatidylcholine (PC) biosynthesis, PE => PC (M00091)
  Phosphatidylethanolamine (PE) biosynthesis, ethanolamine => PE (M00092)
  Ceramide biosynthesis (M00094)
  beta-Oxidation, peroxisome, VLCFA (M00861)
  Fatty acid biosynthesis in mitochondria, animals (M00873)
  Tetrahydrobiopterin biosynthesis, GTP => BH4 (M00842)
  Arginine biosynthesis, ornithine => arginine (M00844)
  Glycogen degradation, glycogen => glucose-6P (M00855)
  Lipoic acid biosynthesis, eukaryotes, octanoyl-ACP => dihydrolipoyl-H (M00882)
  Lipoic acid biosynthesis, animals and bacteria, octanoyl-ACP => dihydrolipoyl-H => dihydrolipoyl-E2 (M00883)
  Molybdenum cofactor biosynthesis, GTP => molybdenum cofactor (M00880)
  UDP-GlcNAc biosynthesis, eukaryotes, Fru-6P => UDP-GlcNAc (M00892)
  O-glycan biosynthesis, mannose type (core M3) (M00872)
  Pyrimidine deoxyribonucleotide biosynthesis, UDP => dTTP (M00938)
  Proline degradation, proline => glutamate (M00970)
  Proline metabolism (M00972)
  Guanine ribonucleotide degradation, GMP => Urate (M00959)
  CMP-Neu5Ac/Neu5Gc biosynthesis, animals, UDP-GlcNAc => CMP-Neu5Ac => CMP-Neu5Gc (M00955)
  Betaine metabolism, animals, betaine => glycine (M00974)
  Adenine ribonucleotide degradation, AMP => Urate (M00958)
  NAD biosynthesis, tryptophan => quinolinate => NAD (M00912)
  GDP-L-Fuc biosynthesis, GDP-Man => GDP-L-Fuc (M01016)
  UDP-GlcA/GalA biosynthesis, UDP-Glc => UDP-GlcA => UDP-GalA (M00999)
  GPI-anchor remodeling (M00983)
  UDP-GlcNAc biosynthesis, GlcNAc => UDP-GlcNAc (M01003)
  GDP-Man biosynthesis, Man => GDP-Man (M01015)
  GDP-L-Fuc biosynthesis, L-Fuc => GDP-L-Fuc (M01001)
  GDP-Man biosynthesis, Fru-6P => GDP-Man (M01000)
  C19-Steroid hormone biosynthesis, pregnenolone => testosterone => dihydrotestosterone (M00976)

[Related pathways]
  Glycolysis / Gluconeogenesis; Citrate cycle (TCA cycle); Pentose phosphate pathway; Pentose and glucuronate interconversions; Fructose and mannose metabolism; Galactose metabolism; Ascorbate and aldarate metabolism; Fatty acid biosynthesis; Fatty acid elongation; Fatty acid degradation; Steroid biosynthesis; Ubiquinone and other terpenoid-quinone biosynthesis; Oxidative phosphorylation; Arginine biosynthesis; Purine metabolism; Caffeine metabolism; Pyrimidine metabolism; Alanine, aspartate and glutamate metabolism; Glycine, serine and threonine metabolism; Cysteine and methionine metabolism; Valine, leucine and isoleucine degradation; Valine, leucine and isoleucine biosynthesis; Lysine biosynthesis; Lysine degradation; Arginine and proline metabolism; Histidine metabolism; Tyrosine metabolism; Phenylalanine metabolism; Tryptophan metabolism; Phenylalanine, tyrosine and tryptophan biosynthesis; beta-Alanine metabolism; Taurine and hypotaurine metabolism; Phosphonate and phosphinate metabolism; Selenocompound metabolism; D-Amino acid metabolism; Glutathione metabolism; Starch and sucrose metabolism; N-Glycan biosynthesis; Other glycan degradation; Mucin type O-glycan biosynthesis; Various types of N-glycan biosynthesis; Other types of O-glycan biosynthesis; Mannose type O-glycan biosynthesis; Amino sugar and nucleotide sugar metabolism; Glycosaminoglycan degradation; Glycosaminoglycan biosynthesis - chondroitin sulfate / dermatan sulfate; Glycosaminoglycan biosynthesis - keratan sulfate; Glycosaminoglycan biosynthesis - heparan sulfate / heparin; Biosynthesis of various nucleotide sugars; Glycerolipid metabolism; Inositol phosphate metabolism; Glycosylphosphatidylinositol (GPI)-anchor biosynthesis; Glycerophospholipid metabolism; Ether lipid metabolism; Arachidonic acid metabolism; Linoleic acid metabolism; alpha-Linolenic acid metabolism; Sphingolipid metabolism; Glycosphingolipid biosynthesis - lacto and neolacto series; Glycosphingolipid biosynthesis - globo and isoglobo series; Glycosphingolipid biosynthesis - ganglio series; Pyruvate metabolism; Glyoxylate and dicarboxylate metabolism; Propanoate metabolism; Butanoate metabolism; One carbon pool by folate; Thiamine metabolism; Riboflavin metabolism; Vitamin B6 metabolism; Nicotinate and nicotinamide metabolism; Pantothenate and CoA biosynthesis; Biotin metabolism; Lipoic acid metabolism; Folate biosynthesis; Retinol metabolism; Porphyrin metabolism; Terpenoid backbone biosynthesis; Nitrogen metabolism; Sulfur metabolism; Metabolism of xenobiotics by cytochrome P450; Drug metabolism - cytochrome P450; Drug metabolism - other enzymes; Biosynthesis of unsaturated fatty acids
